Styrene degradation in Legionella steelei
Subsystem of 947033.5 (emmamglass/ProbioticsAndWomensHealth), a genome-scale metabolic model of Legionella steelei. It holds 3 reactions and 8 genes.
The model file names no subsystems; reactions are grouped by the subsystem or pathway that their identifiers have in BiGG, VMH, KEGG or MetaCyc, so a group may be only a fragment of its pathway.
Identifiers like lha:LHA_1651 are KEGG genes, often of other species, which seem to stand in for this genome's matching genes.

1. Acrylamidase (rxn38278_c), EC 3.5.1.4
   Acrylamide + H2O -> Acrylate + NH3  (cytosol)
   Genes: lha:LHA_1651 or lagg:B0E33_10030 or vei:Veis_0353 or lcj:NCTC11976_01805 or lcj:NCTC11976_02304 or fbt:D770_25305

2. rxn03704 (rxn03704_c), EC 1.13.11.2
   3-Vinylcatechol + O2 -> 2-Hydroxy-6-oxoocta-2,4,7-trienoate + H+  (cytosol)
   Genes: mll:B1R94_25090

3. NIT2 (NITRILASE 2) (rxn31354_c), EC 3.5.5.1
   NH3 + PACT -> Benzyl cyanide + 2 H2O + H+  (cytosol)
   Genes: dar:Daro_3329